putrescine degradation I in an organism or community that the file does not name
Subsystem of GCA_000018045.1 (dienerlab/2026_strain_course), a genome-scale metabolic model of an organism or community that the file does not name. It holds 6 reactions and 11 genes.

reaction | equation | compartment | EC | gene rule | PMID
3-aminopropanal:NAD+ oxidoreductase | 2 H+ + NADH + beta-Alanine <=> H2O + NAD + 3-Aminopropanal | cytosol | 1.2.1.3 | CP000822_1_1101 or CP000822_1_1206 or CP000822_1_1231 or CP000822_1_1289 or CP000822_1_2136 or CP000822_1_3325 or CP000822_1_3338 or CP000822_1_3857 or CP000822_1_4186 | -
putrescine:2-oxoglutarate aminotransferase | 2-Oxoglutarate + Putrescine => L-Glutamate + 4-Aminobutanal | cytosol | 2.6.1.82 | CP000822_1_1476 or CP000822_1_3726 | -
diamine:2-oxoglutarate aminotransferase | H+ + 2-Oxoglutarate + alpha,omega-Diamine <=> L-Glutamate + omega-Aminoaldehyde | cytosol | 2.6.1.82 | CP000822_1_1476 or CP000822_1_3726 | -
4-aminobutanal:NAD+ 1-oxidoreductase | H2O + NAD + 4-Aminobutanal => 2 H+ + NADH + GABA | cytosol | 1.2.1.3 | CP000822_1_1101 or CP000822_1_1206 or CP000822_1_1231 or CP000822_1_1289 or CP000822_1_2136 or CP000822_1_3325 or CP000822_1_3338 or CP000822_1_3857 or CP000822_1_4186 | -
rxn05118 | 4-Aminobutanal <=> H2O + 1-Pyrroline | cytosol | 2.6.1.82 | CP000822_1_1476 or CP000822_1_3726 | -
1-pyrroline dehydrogenase | 2 H2O + NAD + 1-Pyrroline => 2 H+ + NADH + GABA | cytosol | 1.2.1.19 | CP000822_1_1206 or CP000822_1_1231 or CP000822_1_1289 or CP000822_1_2136 or CP000822_1_3325 or CP000822_1_3338 or CP000822_1_3857 or CP000822_1_4186 | -

Genes: CP000822_1_1101, CP000822_1_1206, CP000822_1_1231, CP000822_1_1289, CP000822_1_2136, CP000822_1_3325, CP000822_1_3338, CP000822_1_3857, CP000822_1_4186, CP000822_1_1476, CP000822_1_3726